One subsystem of Path2Models BMID000000141374, a genome-scale metabolic model of Bacillus weihenstephanensis (strain KBAB4): 23 reactions and 43 genes.
The model assigns no subsystems; reactions are grouped by the KEGG pathway of their KEGG reaction, so a group may be only a fragment of its pathway. Arrows are two-way because the pipeline did not curate directions.

- D-fructofuranose 1,6-bisphosphate(4-) <=> D-glyceraldehyde 3-phosphate + glycerone phosphate in the intracellular. D-fructose-1,6-bisphosphate D-glyceraldehyde-3-phosphate-lyase (glycerone-phosphate-forming) (EC 4.1.2.13), encoded by BcerKBAB4_5133 or MetaCyc_GHRU_2891_MONOMER or MetaCyc_GHRU_5277_MONOMER. KEGG R01068, R01070.
- H(+) + NADH(2-) + 3-phosphonato-D-glyceroyl phosphate(4-) <=> D-glyceraldehyde 3-phosphate + NAD(+) + phosphate in the intracellular. D-glyceraldehyde-3-phosphate:NAD+ oxidoreductase (phosphorylating) (EC 1.2.1.12, 1.2.1.13, 1.2.1.59), encoded by BcerKBAB4_4413 or BcerKBAB4_4931 or MetaCyc_GHRU_4531_MONOMER or MetaCyc_GHRU_5075_MONOMER. KEGG R01061.
- glycerone phosphate <=> D-glyceraldehyde 3-phosphate in the intracellular. D-glyceraldehyde-3-phosphate aldose-ketose-isomerase (EC 5.3.1.1), encoded by BcerKBAB4_4929 or MetaCyc_GHRU_5073_MONOMER. KEGG R01015.
- sedoheptulose 7-phosphate(2-) + D-glyceraldehyde 3-phosphate <=> D-xylulose 5-phosphate(2-) + D-ribose 5-phosphate in the intracellular. Sedoheptulose-7-phosphate:D-glyceraldehyde-3-phosphate glycolaldehyde transferase (EC 2.2.1.1), encoded by BcerKBAB4_3369 or MetaCyc_GHRU_3484_MONOMER. KEGG R01641.
- D-ribulose 5-phosphate(2-) <=> D-ribose 5-phosphate in the intracellular. D-ribose-5-phosphate aldose-ketose-isomerase (EC 5.3.1.20, 5.3.1.6), encoded by BcerKBAB4_2596 or BcerKBAB4_5116 or MetaCyc_GHRU_5260_MONOMER or MetaCyc_GHRU_2711_MONOMER. KEGG R01056.
- D-xylulose 5-phosphate(2-) <=> D-ribulose 5-phosphate(2-) in the intracellular. D-Ribulose-5-phosphate 3-epimerase (EC 5.1.3.1), encoded by BcerKBAB4_3683 or MetaCyc_GHRU_3798_MONOMER. KEGG R01529.
- H(+) + D-ribulose 1,5-bisphosphate(4-) + ADP <=> D-ribulose 5-phosphate(2-) + ATP in the intracellular. ATP:D-ribulose-5-phosphate 1-phosphotransferase (EC 2.7.1.19), encoded by MetaCyc_GHRU_999_MONOMER. KEGG R01523.
- D-xylulose 5-phosphate(2-) + D-erythrose 4-phosphate(2-) <=> D-glyceraldehyde 3-phosphate + beta-D-fructofuranose 6-phosphate(2-) in the intracellular. D-Fructose 6-phosphate:D-glyceraldehyde-3-phosphate glycolaldehyde transferase (EC 2.2.1.1), encoded by BcerKBAB4_3369 or MetaCyc_GHRU_3484_MONOMER. KEGG R01067, R01830.
- H(+) + 3-phosphonato-D-glyceroyl phosphate(4-) + NADPH <=> NADP(+) + D-glyceraldehyde 3-phosphate + phosphate in the intracellular. D-glyceraldehyde-3-phosphate:NADP+ oxidoreductase (phosphorylating) (EC 1.2.1.13, 1.2.1.59), encoded by BcerKBAB4_4413 or BcerKBAB4_4931 or MetaCyc_GHRU_5075_MONOMER. KEGG R01063.
- H2O + acetyl phosphate(2-) + D-glyceraldehyde 3-phosphate <=> D-xylulose 5-phosphate(2-) + phosphate in the intracellular. D-Xylulose 5-phosphate D-glyceraldehyde-3-phosphate-lyase (adding phosphate; acetyl-phosphate-forming) (EC 4.1.2.22, 4.1.2.9), no gene assigned. KEGG R01621.
- H(+) + oxaloacetate + NADPH <=> NADP(+) + (S)-malate in the intracellular. (S)-malate:NADP+ oxidoreductase (EC 1.1.1.299, 1.1.1.82), encoded by BcerKBAB4_4422 or MetaCyc_GHRU_4540_MONOMER. KEGG R00343.
- H(+) + NADH(2-) + oxaloacetate <=> NAD(+) + (S)-malate in the intracellular. (S)-malate:NAD+ oxidoreductase (EC 1.1.1.299, 1.1.1.37, 1.1.1.38), encoded by BcerKBAB4_4422 or MetaCyc_GHRU_13_MONOMER. KEGG R00342.
- NAD(+) + (S)-malate <=> NADH(2-) + CO(2) + pyruvate in the intracellular. (S)-malate:NAD+ oxidoreductase (decarboxylating) (EC 1.1.1.38, 1.1.1.39, 1.1.1.40, 4.1.1.3), encoded by BcerKBAB4_0493 or BcerKBAB4_1666 or BcerKBAB4_4433 or MetaCyc_GHRU_4540_MONOMER or MetaCyc_GHRU_586_MONOMER or MetaCyc_GHRU_1782_MONOMER or MetaCyc_GHRU_4551_MONOMER. KEGG R00214.
- CO(2) + ADP + phosphoenolpyruvate <=> ATP + oxaloacetate in the intracellular. ATP:oxaloacetate carboxy-lyase (transphosphorylating;phosphoenolpyruvate-forming) (EC 4.1.1.49), encoded by BcerKBAB4_4595 or MetaCyc_GHRU_4713_MONOMER. KEGG R00341.
- oxaloacetate + L-glutamate <=> 2-oxoglutarate + L-aspartate(1-) in the intracellular. L-Aspartate:2-oxoglutarate aminotransferase (EC 2.6.1.1), encoded by BcerKBAB4_1470 or MetaCyc_GHRU_1587_MONOMER or MetaCyc_GHRU_2820_MONOMER. KEGG R00355.
- pyruvate + L-glutamate <=> 2-oxoglutarate + L-alanine zwitterion in the intracellular. L-Alanine:2-oxoglutarate aminotransferase (EC 2.6.1.2), encoded by BcerKBAB4_0506 or BcerKBAB4_4453 or BcerKBAB4_5593 or BcerKBAB4_1470. KEGG R00258.
- H(+) + oxaloacetate + phosphate <=> CO(2) + H2O + phosphoenolpyruvate in the intracellular. phosphate:oxaloacetate carboxy-lyase (adding phosphate;phosphoenolpyruvate-forming) (EC 4.1.1.31), encoded by BcerKBAB4_4595. KEGG R00345.
- CO(2) + pyruvate + NADPH <=> NADP(+) + (S)-malate in the intracellular. (S)-Malate:NADP+ oxidoreductase(oxaloacetate-decarboxylating) (EC 1.1.1.38, 1.1.1.39, 1.1.1.40, 4.1.1.3), encoded by MetaCyc_GHRU_4540_MONOMER. KEGG R00216.
- 2 H(+) + 2 3-phospho-D-glycerate <=> D-ribulose 1,5-bisphosphate(4-) + CO(2) + H2O in the intracellular. 3-phospho-D-glycerate carboxy-lyase (dimerizing; D-ribulose-1,5-bisphosphate-forming) (EC 4.1.1.39), encoded by MetaCyc_GHRU_3980_MONOMER. KEGG R00024.
- H2O + D-fructofuranose 1,6-bisphosphate(4-) <=> beta-D-fructofuranose 6-phosphate(2-) + phosphate in the intracellular. D-Fructose-1,6-bisphosphate 1-phosphohydrolase (EC 3.1.3.11), encoded by BcerKBAB4_4783 or BcerKBAB4_5131 or BcerKBAB4_4429 or MetaCyc_GHRU_4926_MONOMER or MetaCyc_GHRU_5275_MONOMER. KEGG R00762, R04780.
- D-erythrose 4-phosphate(2-) + glycerone phosphate <=> sedoheptulose 1,7-bisphosphate(4-) in the intracellular. Sedoheptulose 1,7-bisphosphate D-glyceraldehyde-3-phosphate-lyase (EC 4.1.2.-, 4.1.2.13), encoded by BcerKBAB4_5133 or MetaCyc_GHRU_5277_MONOMER. KEGG R01829.
- sedoheptulose 7-phosphate(2-) + phosphate <=> sedoheptulose 1,7-bisphosphate(4-) + H2O in the intracellular. Sedoheptulose 1,7-bisphosphate 1-phosphohydrolase (EC 3.1.3.11, 3.1.3.37), encoded by MetaCyc_GHRU_5275_MONOMER. KEGG R01845.
- 3-phosphonato-D-glyceroyl phosphate(4-) + ADP <=> 3-phospho-D-glycerate + ATP in the intracellular. ATP:3-phospho-D-glycerate 1-phosphotransferase (EC 2.7.2.3), encoded by BcerKBAB4_4930 or MetaCyc_GHRU_5074_MONOMER. KEGG R01512.

Genes: BcerKBAB4_5133, MetaCyc_GHRU_2891_MONOMER, MetaCyc_GHRU_5277_MONOMER, BcerKBAB4_4413, BcerKBAB4_4931, MetaCyc_GHRU_4531_MONOMER, MetaCyc_GHRU_5075_MONOMER, BcerKBAB4_4929, MetaCyc_GHRU_5073_MONOMER, BcerKBAB4_4783, BcerKBAB4_5131, BcerKBAB4_4429, MetaCyc_GHRU_4926_MONOMER, MetaCyc_GHRU_5275_MONOMER, BcerKBAB4_4930, MetaCyc_GHRU_5074_MONOMER, BcerKBAB4_4595, MetaCyc_GHRU_4713_MONOMER, BcerKBAB4_4422, MetaCyc_GHRU_13_MONOMER, BcerKBAB4_3369, MetaCyc_GHRU_3484_MONOMER, BcerKBAB4_2596, BcerKBAB4_5116, MetaCyc_GHRU_5260_MONOMER, MetaCyc_GHRU_2711_MONOMER, BcerKBAB4_3683, MetaCyc_GHRU_3798_MONOMER, BcerKBAB4_1470, MetaCyc_GHRU_1587_MONOMER, MetaCyc_GHRU_2820_MONOMER, BcerKBAB4_0493, BcerKBAB4_1666, BcerKBAB4_4433, MetaCyc_GHRU_4540_MONOMER, MetaCyc_GHRU_586_MONOMER, MetaCyc_GHRU_1782_MONOMER, MetaCyc_GHRU_4551_MONOMER, BcerKBAB4_0506, BcerKBAB4_4453, BcerKBAB4_5593, MetaCyc_GHRU_999_MONOMER, MetaCyc_GHRU_3980_MONOMER

Subsystem: Carbon fixation in photosynthetic organisms